Pseudoalteromonas haloplanktis TAC125 (ModelSEED/ProjectNotebooks): Streptomycin biosynthesis
Organism: Pseudoalteromonas translucida TAC125
6 reactions and 5 genes.
The model file names no subsystems; reactions are grouped by the subsystem or pathway that their identifiers have in BiGG, VMH, KEGG or MetaCyc, so a group may be only a fragment of its pathway.

1. dTTP:alpha-D-glucose-1-phosphate thymidylyltransferase, EC 2.7.7.24
   TTP + Glucose-1-phosphate ⇌ dTDPglucose + PPi  (cytosol)
   Genes: GAP

2. dTDPglucose 4,6-hydro-lyase, EC 4.2.1.46
   dTDPglucose → dTDP-4-oxo-6-deoxy-D-glucose + H2O  (cytosol)
   Genes: INITIAL

3. dTDP-4-dehydro-6-deoxy-D-glucose 3,5-epimerase, EC 5.1.3.13
   dTDP-4-oxo-6-deoxy-D-glucose ⇌ dTDP-4-oxo-L-rhamnose  (cytosol)
   Genes: INITIAL

4. dTDP-6-deoxy-L-mannose:NADP+ 4-oxidoreductase, EC 1.1.1.133
   NADP + dTDP-rhamnose ⇌ H+ + NADPH + dTDP-4-oxo-L-rhamnose  (cytosol)
   Genes: INITIAL

5. ATP:D-glucose 6-phosphotransferase, EC 2.7.1.1, 2.7.1.2
   ATP + D-Glucose ⇌ ADP + D-glucose-6-phosphate  (cytosol)
   Genes: peg_1584

6. 1D-myo-Inositol 3-phosphate phosphahydrolase, EC 3.1.3.25
   Inositol 3-phosphate + H2O → H+ + Phosphate + L-Inositol  (cytosol)
   Genes: peg_292 or peg_308

Genes: GAP, INITIAL, peg_1584, peg_292, peg_308